# Cardiolipin Biosynthesis CL(14:0/i-20:0/i-20:0/22:0) (SMP0204246)

Organism: Homo sapiens
Category: Metabolite Pathway / Metabolic

## Description
Cardiolipin (CL) is an important component of the inner mitochondrial membrane where it constitutes about 20% of the total lipid composition. It is essential for the optimal function of numerous enzymes that are involved in mitochondrial energy metabolism (Wikipedia). Cardiolipin biosynthesis occurs mainly in the mitochondria, but there also exists an alternative synthesis route for CDP-diacylglycerol that takes place in the endoplasmic reticulum. This second route may supplement this pathway. All membrane-localized enzymes are coloured dark green in the image. First, dihydroxyacetone phosphate (or glycerone phosphate) from glycolysis is used by the cytosolic enzyme glycerol-3-phosphate dehydrogenase [NAD(+)] to synthesize sn-glycerol 3-phosphate. Second, the mitochondrial outer membrane enzyme glycerol-3-phosphate acyltransferase esterifies an acyl-group to the sn-1 position of sn-glycerol 3-phosphate to form 1-acyl-sn-glycerol 3-phosphate (lysophosphatidic acid or LPA). Third, the enzyme 1-acyl-sn-glycerol-3-phosphate acyltransferase converts LPA into phosphatidic acid (PA or 1,2-diacyl-sn-glycerol 3-phosphate) by esterifying an acyl-group to the sn-2 position of the glycerol backbone. PA is then transferred to the inner mitochondrial membrane to continue cardiolipin synthesis. Fourth, magnesium-dependent phosphatidate cytidylyltransferase catalyzes the conversion of PA into CDP-diacylglycerol. Fifth, CDP-diacylglycerol--glycerol-3-phosphate 3-phosphatidyltransferase synthesizes phosphatidylglycerophosphate (PGP). Sixth, phosphatidylglycerophosphatase and protein-tyrosine phosphatase dephosphorylates PGP to form phosphatidylglycerol (PG). Last, cardiolipin synthase catalyzes the synthesis of cardiolipin by transferring a phosphatidyl group from a second CDP-diacylglycerol to PG. It requires a divalent metal cation cofactor.

## References
PMID 16678169, PMID 21173190, PMID 22409430, PMID 16460752, PMID 24549054, PMID 7772607, PMID 14702039, PMID 17974005